# Cationic antimicrobial peptide (CAMP) resistance - Nitratiruptor sp. YY08-10
KEGG pathway nih01503
Organism: Nitratiruptor sp. YY08-10 (Prokaryotes > Bacteria > Campylobacterota > Nitratiruptor)
Derived from the reference map by orthology, which does not show that the pathway is active here.
Only part of this genome's gene assignments is listed here.
Class: Human Diseases > Drug resistance: antimicrobial

Cationic antimicrobial peptides (CAMPs) play an important role in host defense against microbial infection and are key components of the innate immune response. These are found among all classes of life ranging from prokaryotes to humans. In addition to the natural peptides, thousands of synthetic variants have been produced. CAMPs weaken the integrity of the bacterial inner and outer membranes and subsequently kill bacterial cells. On the other hand, bacteria have developed a number of mechanisms against CAMPs. These resistance mechanisms include decreased affinity to CAMPs by substitution of anionic cell surface constituents with cationic molecules; biosynthesis and crosslinking of cell envelope components; external trapping mechanisms that bind or neutralize the CAMPs by direct secretion of proteins, or the release of CAMPs binding molecules from the host cell surface; membrane efflux pumps; and production of peptidases.

Interactions and regulation (reference wiring, genes placed by orthology)
* NitYY0810_C0076 [acrA] binds NitYY0810_C0077 [acrB].
* The complex of NitYY0810_C0076 [acrA] + NitYY0810_C0077 [acrB] binds NitYY0810_C0075 [tolC] group (NitYY0810_C0075 [tolC], NitYY0810_C0728 [tolC], NitYY0810_C0984 [tolC], NitYY0810_C1485 [tolC], NitYY0810_C1779 [tolC]).

Genes
* NitYY0810_C1283: N-acetylmuramoyl-L-alanine amidase [K01448; EC 3.5.1.28]
* NitYY0810_C0076: efflux transporter, RND family, MFP subunit [K03585]
* NitYY0810_C0075: hypothetical protein [K12340]
* NitYY0810_C0728: hypothetical protein [K12340]
* NitYY0810_C0984: hypothetical protein [K12340]
* NitYY0810_C1485: outer membrane protein [K12340]
* NitYY0810_C1779: hypothetical protein [K12340]
* NitYY0810_C0077: hypothetical protein [K18138]
